Pathway: Ribosome - Vibrio cholerae O27 10432-62
KEGG pathway vcz03010
Organism: Vibrio cholerae O27 10432-62 (Prokaryotes > Bacteria > other Gammaproteobacteria > Vibrio)
Genes are placed on KEGG's reference pathway by orthology. The organism may not use every step.
Class: Genetic Information Processing > Translation

Genes
  rpsA (VAB027_2559): ribosomal protein S1 [K02945]
  rpsB (VAB027_2901): ribosomal protein S2 [K02967]
  rpsC (VAB027_1279): ribosomal protein S3 [K02982]
  rpsD (VAB027_1297): ribosomal protein S4 [K02986]
  rpsE (VAB027_1290): ribosomal protein S5 [K02988]
  rpsF (VAB027_3467): ribosomal protein S6 [K02990]
  rpsG (VAB027_3472): ribosomal protein S7 [K02992]
  rpsH (VAB027_1287): 30S ribosomal protein S8 [K02994]
  rpsI (VAB027_3272): 30S ribosomal protein S9 [K02996]
  rpsJ (VAB027_1272): ribosomal protein S10 [K02946]
  rpsK (VAB027_1296): 30S ribosomal protein S11 [K02948]
  rpsL (VAB027_3473): ribosomal protein S12 [K02950]
  rpsM (VAB027_1295): 30S ribosomal protein S13 [K02952]
  VAB027_1286: ribosomal S14p/S29e family protein [K02954]
  rpsO (VAB027_3200): ribosomal protein S15 [K02956]
  rpsP (VAB027_3281): ribosomal protein S16 [K02959]
  rpsQ (VAB027_1282): 30S ribosomal protein S17 [K02961]
  rpsR (VAB027_3465): ribosomal protein S18 [K02963]
  rpsS (VAB027_1277): ribosomal protein S19 [K02965]
  rpsT (VAB027_3168): ribosomal protein S20 [K02968]
  rpsU (VAB027_3329): ribosomal protein S21 [K02970]
  rplA (VAB027_3517): ribosomal protein L1 [K02863]
  rplB (VAB027_1276): ribosomal protein L2 [K02886]
  rplC (VAB027_1273): 50S ribosomal protein L3 [K02906]
  rplD (VAB027_1274): 50S ribosomal protein L4 [K02926]
  VAB027_1285: ribosomal L5 family protein [K02931]
  rplF (VAB027_1288): ribosomal protein L6 [K02933]
  rplL (VAB027_3515): ribosomal protein L7/L12 [K02935]
  rplI (VAB027_3464): ribosomal protein L9 [K02939]
  VAB027_3516: ribosomal L10 family protein [K02864]
  rplK (VAB027_3518): ribosomal protein L11 [K02867]
  rplM (VAB027_3273): ribosomal protein L13 [K02871]
  rplN (VAB027_1283): ribosomal protein L14 [K02874]
  rplO (VAB027_1292): ribosomal protein L15 [K02876]
  rplP (VAB027_1280): ribosomal protein L16 [K02878]
  rplQ (VAB027_1299): ribosomal protein L17 [K02879]
  rplR (VAB027_1289): ribosomal protein L18 [K02881]
  rplS (VAB027_3278): ribosomal protein L19 [K02884]
  rplT (VAB027_769): ribosomal protein L20 [K02887]
  rplU (VAB027_3396): ribosomal protein L21 [K02888]
  rplV (VAB027_1278): ribosomal protein L22 [K02890]
  rplW (VAB027_1275): 50S ribosomal protein L23 [K02892]
  rplX (VAB027_1284): ribosomal protein L24 [K02895]
  VAB027_2287: ribosomal L25p family protein [K02897]
  rpmA (VAB027_3395): ribosomal protein L27 [K02899]
  rpmB (VAB027_3632): ribosomal protein L28 [K02902]
  rpmC (VAB027_1281): ribosomal protein L29 [K02904]
  rpmD (VAB027_1291): ribosomal protein L30 [K02907]
  rpmE (VAB027_1515): ribosomal protein L31 [K02909]
  rpmE (VAB027_216): ribosomal protein L31 [K02909]
  rpmF (VAB027_2662): ribosomal protein L32 [K02911]
  rpmG (VAB027_3631): ribosomal protein L33 [K02913]
  rpmI (VAB027_770): ribosomal protein L35 [K02916]
  rpmJ (VAB027_1516): ribosomal protein L36 [K02919]
  rpmJ (VAB027_1294): ribosomal protein L36 [K02919]
  VAB027_138: 16S ribosomal RNA [K01977]
  VAB027_1369: 16S ribosomal RNA [K01977]
  VAB027_3123: 16S ribosomal RNA [K01977]
  VAB027_3708: 16S ribosomal RNA [K01977]
  VAB027_3448: 16S ribosomal RNA [K01977]
  VAB027_3535: 16S ribosomal RNA [K01977]
  VAB027_46: 16S ribosomal RNA [K01977]
  VAB027_1372: 23S ribosomal RNA [K01980]
  VAB027_140: 23S ribosomal RNA [K01980]
  VAB027_3120: 23S ribosomal RNA [K01980]
  VAB027_3445: 23S ribosomal RNA [K01980]
  VAB027_3703: 23S ribosomal RNA [K01980]
  VAB027_3533: 23S ribosomal RNA [K01980]
  VAB027_48: 23S ribosomal RNA [K01980]
  VAB027_3117: 5S ribosomal RNA [K01985]
  VAB027_1373: 5S ribosomal RNA [K01985]
  VAB027_49: 5S ribosomal RNA [K01985]
  VAB027_141: 5S ribosomal RNA [K01985]
  VAB027_3119: 5S ribosomal RNA [K01985]
  VAB027_3444: 5S ribosomal RNA [K01985]
  VAB027_3532: 5S ribosomal RNA [K01985]
  VAB027_3702: 5S ribosomal RNA [K01985]
